One subsystem of JB_bin_12_pep (JianfengLiu1/Biohydrogen_GEMs_iMeta), a genome-scale metabolic model of an organism or community that the file does not name: 14 reactions and 7 genes.
The model file names no subsystems; reactions are grouped by the subsystem or pathway that their identifiers have in BiGG, VMH, KEGG or MetaCyc, so a group may be only a fragment of its pathway.

1. NCAIR synthetase and NCAIR mutase
   5-amino-1-(5-phospho-D-ribosyl)imidazole + ATP + Bicarbonate -> 5-amino-1-(5-phospho-D-ribosyl)imidazole-4-carboxylate + ADP + H+ + Phosphate  (cytosol)
   Genes: JB_bin_12_GM001087

2. CMP deaminase, EC 3.5.4.12
   CMP + H2O + H+ -> Ammonium + UMP  (cytosol)
   Genes: JB_bin_12_GM001210

3. Dihydoorotic acid dehydrogenase NAD
   (S)-Dihydroorotate + NAD+ -> H+ + NADH + Orotate  (cytosol)
   Genes: JB_bin_12_GM001053

4. Deoxyuridine phosphorylase
   Deoxyuridine + Phosphate <-> 2-Deoxy-D-ribose 1-phosphate + Uracil  (cytosol)
   Genes: JB_bin_12_GM000315

5. Glutamyl-tRNA synthetase
   ATP + L-Glutamate + TRNA (Glu) -> AMP + L-Glutamyl-tRNA(Glu) + Diphosphate  (cytosol)
   Genes: JB_bin_12_GM001017

6. NAD kinase dTTP
   DTTP + NAD+ <-> DTDP + NADP+ + H+  (cytosol)
   Genes: JB_bin_12_GM000865

7. Nucleoside triphosphate pyrophosphorylase (ditp)
   DITP(4-) + H2O -> DIMP C10H12N4O7P + Diphosphate + H+  (cytosol)
   Genes: JB_bin_12_GM000218

8. Nucleoside triphosphate pyrophosphorylase (xtp)
   H2O + XTP -> Diphosphate + Xanthosine 5'-phosphate + H+  (cytosol)
   Genes: JB_bin_12_GM000218

9. Nucleoside triphosphate pyrophosphorylase (dgtp)
   DGTP + H2O -> DGMP + Diphosphate + H+  (cytosol)
   Genes: JB_bin_12_GM000218

10. Nucleoside triphosphate pyrophosphorylase (gtp)
   GTP + H2O -> GMP + Diphosphate + H+  (cytosol)
   Genes: JB_bin_12_GM000218

11. Nucleoside triphosphate pyrophosphorylase (utp)
   H2O + UTP -> Diphosphate + UMP + H+  (cytosol)
   Genes: JB_bin_12_GM000218

12. Nucleoside triphosphate pyrophosphorylase (itp)
   H2O + ITP -> IMP + Diphosphate + H+  (cytosol)
   Genes: JB_bin_12_GM000218

13. Pyrimidine-nucleoside phosphorylase (cytosine)
   Cytidine + Phosphate <-> Cytosine + Alpha-D-Ribose 1-phosphate  (cytosol)
   Genes: JB_bin_12_GM000315

14. Pyrimidine-nucleoside phosphorylase (uracil)
   Phosphate + Uridine -> Alpha-D-Ribose 1-phosphate + Uracil  (cytosol)
   Genes: JB_bin_12_GM000315

Genes: JB_bin_12_GM001087, JB_bin_12_GM001210, JB_bin_12_GM001053, JB_bin_12_GM000315, JB_bin_12_GM001017, JB_bin_12_GM000865, JB_bin_12_GM000218

Subsystem: Nucleotide Metabolism